Chloroalkane and chloroalkene degradation in Lacticaseibacillus rhamnosus
Subsystem of Lactobacillus rhamnosus strain Lrh44 (Tjmoutinho/Lactobacillus), a genome-scale metabolic model of Lacticaseibacillus rhamnosus. It holds 3 reactions and 4 genes.
The model file names no subsystems; reactions are grouped by the subsystem or pathway that their identifiers have in BiGG, VMH, KEGG or MetaCyc, so a group may be only a fragment of its pathway.

- NAD + trans-3-Chloro-2-propene-1-ol ⇌ NADH + H+ + 3-Chloroallyl aldehyde in the cytosol. trans-3-Chloro-2-propene-1-ol:NAD+ oxidoreductase (EC 1.1.1.1), encoded by 47715_._173_._peg_._1766 or 47715_._173_._peg_._3144 or 47715_._173_._peg_._3217.
- NAD + cis-3-Chloro-2-propene-1-ol ⇌ NADH + H+ + cis-3-Chloroallyl aldehyde in the cytosol. cis-3-Chloro-2-propene-1-ol:NAD+ oxidoreductase (EC 1.1.1.1), encoded by 47715_._173_._peg_._1766 or 47715_._173_._peg_._3144 or 47715_._173_._peg_._3217.
- H2O + Dichloromethane ⇌ Formaldehyde + 2 H+ + 2 Cl- in the cytosol. dichloromethane chloride-lyase (adding H2O; chloride-hydrolysing; formaldehyde-forming) (EC 4.5.1.3), encoded by 47715_._173_._peg_._1566.